C5-branched dibasic acid metabolism in Saccharomyces cerevisiae S288C
Subsystem of The Consensus Genome-Scale Metabolic Model of Yeast (hongzhonglu/digital_cell_course), a genome-scale metabolic model of Saccharomyces cerevisiae S288C. It holds 3 reactions and 1 gene.

- cis-aconitate <=> trans-aconitate in the mitochondrion. spontaneous cis-aconitate(3-) to trans-aconitate, no gene assigned. PMID 11329290.
- cis-aconitate <=> trans-aconitate in the cytoplasm. spontaneous cis-aconitate(3-) to trans-aconitate, no gene assigned. PMID 11329290.
- S-adenosyl-L-methionine + trans-aconitate => (2E)-3-(methoxycarbonyl)pent-2-enedioic acid + S-adenosyl-L-homocysteine in the cytoplasm. trans-aconitate 3-methyltransferase (EC 2.1.1.145), encoded by TMT1. PMID 15147181.